Fatty acid synthesis in Anaerofustis stercorihominis DSM 17244
Subsystem of Anaerofustis stercorihominis DSM 17244 (cgj-tang/MAMBO_MCMC_run), a genome-scale metabolic model of Anaerofustis stercorihominis DSM 17244. It holds 69 reactions and 15 genes.
The model file names no subsystems; reactions are grouped by the subsystem or pathway that their identifiers have in BiGG, VMH, KEGG or MetaCyc, so a group may be only a fragment of its pathway.

1. 10-methyl-undecanoyl-ACPmalonyl-[acyl-carrier-protein] C-acyltransferase (decarboxylating), EC 2.3.1.41
   10-methyl-undecanoyl-ACP + proton + Malonyl-[acyl-carrier protein] => 12-methyl-3-oxo-tridecanoyl-ACP + acyl carrier protein + carbon dioxide  (cytosol)
   Genes: 6666666.58838.peg.2001 [g16] and 6666666.58838.peg.2006 [g17]

2. 12-methyl-3-oxo-tridecanoyl-ACPNADP+ oxidoreductase, EC 1.1.1.100
   12-methyl-3-oxo-tridecanoyl-ACP + proton + Nicotinamide adenine dinucleotide phosphate - reduced <=> 12-methyl-3-hydroxy-tridecanoyl-ACP + Nicotinamide adenine dinucleotide phosphate  (cytosol)
   Genes: 6666666.58838.peg.1403 [g6] or 6666666.58838.peg.1300 [g7] or 6666666.58838.peg.1402 [g8] or 6666666.58838.peg.1341 [g9] or 6666666.58838.peg.343 [g10] or 6666666.58838.peg.715 [g11] or 6666666.58838.peg.1456 [g12] or 6666666.58838.peg.1409 [g13] or 6666666.58838.peg.2005 [g14] or 6666666.58838.peg.1139 [g15]

3. 12-methyl-3-hydroxy-tridecanoyl-ACP hydro-lyase, EC 4.2.1.59
   12-methyl-3-hydroxy-tridecanoyl-ACP => 12-methyl-trans-tridec-2-enoyl-ACP + Water  (cytosol)
   Genes: 6666666.58838.peg.2007 [g4]

4. 12-methyl-tridecanoyl-ACPmalonyl-[acyl-carrier-protein] C-acyltransferase (decarboxylating), EC 2.3.1.41
   12-methyl-tridecanoyl-ACP + proton + Malonyl-[acyl-carrier protein] => 14-methyl-3-oxo-pentadecanoyl-ACP + acyl carrier protein + carbon dioxide  (cytosol)
   Genes: 6666666.58838.peg.2001 [g16] and 6666666.58838.peg.2006 [g17]

5. 14-methyl-3-oxo-pentadecanoyl-ACPNADP+ oxidoreductase, EC 1.1.1.100
   14-methyl-3-oxo-pentadecanoyl-ACP + proton + Nicotinamide adenine dinucleotide phosphate - reduced <=> 14-methyl-3-hydroxy-pentadecanoyl-ACP + Nicotinamide adenine dinucleotide phosphate  (cytosol)
   Genes: 6666666.58838.peg.1403 [g6] or 6666666.58838.peg.1300 [g7] or 6666666.58838.peg.1402 [g8] or 6666666.58838.peg.1341 [g9] or 6666666.58838.peg.343 [g10] or 6666666.58838.peg.715 [g11] or 6666666.58838.peg.1456 [g12] or 6666666.58838.peg.1409 [g13] or 6666666.58838.peg.2005 [g14] or 6666666.58838.peg.1139 [g15]

6. 14-methyl-3-hydroxy-pentadecanoyl-ACP hydro-lyase, EC 4.2.1.59
   14-methyl-3-hydroxy-pentadecanoyl-ACP => 14-methyl-trans-pentadec-2-enoyl-ACP + Water  (cytosol)
   Genes: 6666666.58838.peg.2007 [g4]

7. 2-methylpropionyl-ACPmalonyl-[acyl-carrier-protein] C-acyltransferase (decarboxylating), EC 2.3.1.41
   2-methylpropionyl-ACP,isobutyryl-ACP + proton + Malonyl-[acyl-carrier protein] => 4-methyl-3-oxo-pentanoyl-ACP + acyl carrier protein + carbon dioxide  (cytosol)
   Genes: 6666666.58838.peg.2001 [g16] and 6666666.58838.peg.2006 [g17]

8. 4-methyl-3-oxo-pentanoyl-ACPNADP+ oxidoreductase, EC 1.1.1.100
   4-methyl-3-oxo-pentanoyl-ACP + proton + Nicotinamide adenine dinucleotide phosphate - reduced <=> 4-methyl-3-hydroxy-pentanoyl-ACP + Nicotinamide adenine dinucleotide phosphate  (cytosol)
   Genes: 6666666.58838.peg.1403 [g6] or 6666666.58838.peg.1300 [g7] or 6666666.58838.peg.1402 [g8] or 6666666.58838.peg.1341 [g9] or 6666666.58838.peg.343 [g10] or 6666666.58838.peg.715 [g11] or 6666666.58838.peg.1456 [g12] or 6666666.58838.peg.1409 [g13] or 6666666.58838.peg.2005 [g14] or 6666666.58838.peg.1139 [g15]

9. 4-methyl-3-hydroxy-pentanoyl-ACP hydro-lyase, EC 4.2.1.59
   4-methyl-3-hydroxy-pentanoyl-ACP => 4-methyl-trans-pent-2-enoyl-ACP + Water  (cytosol)
   Genes: 6666666.58838.peg.2007 [g4]

10. 3-methylbutanoyl-ACPmalonyl-[acyl-carrier-protein] C-acyltransferase (decarboxylating), EC 2.3.1.41
   3-methylbutanoyl-ACP,isovaleryl-ACP + proton + Malonyl-[acyl-carrier protein] => 5-methyl-3-oxo-hexanoyl-ACP + acyl carrier protein + carbon dioxide  (cytosol)
   Genes: 6666666.58838.peg.2001 [g16] and 6666666.58838.peg.2006 [g17]

11. 5-methyl-3-oxo-hexanoyl-ACPNADP+ oxidoreductase, EC 1.1.1.100
   5-methyl-3-oxo-hexanoyl-ACP + proton + Nicotinamide adenine dinucleotide phosphate - reduced <=> 5-methyl-3-hydroxy-hexanoyl-ACP + Nicotinamide adenine dinucleotide phosphate  (cytosol)
   Genes: 6666666.58838.peg.1403 [g6] or 6666666.58838.peg.1300 [g7] or 6666666.58838.peg.1402 [g8] or 6666666.58838.peg.1341 [g9] or 6666666.58838.peg.343 [g10] or 6666666.58838.peg.715 [g11] or 6666666.58838.peg.1456 [g12] or 6666666.58838.peg.1409 [g13] or 6666666.58838.peg.2005 [g14] or 6666666.58838.peg.1139 [g15]

12. 5-methyl-3-hydroxy-hexanoyl-ACP hydro-lyase, EC 4.2.1.59
   5-methyl-3-hydroxy-hexanoyl-ACP => 5-methyl-trans-hex-2-enoyl-ACP + Water  (cytosol)
   Genes: 6666666.58838.peg.2007 [g4]

13. 5mthex2eACP[c][e]:nad[c]P+ oxidoreductase (A-specific), EC 1.3.1.10
   5-methyl-trans-hex-2-enoyl-ACP + proton + Nicotinamide adenine dinucleotide phosphate - reduced => 5-methyl-hexanoyl-ACP + Nicotinamide adenine dinucleotide phosphate  (cytosol)

14. 5-methyl-hexanoyl-ACPmalonyl-[acyl-carrier-protein] C-acyltransferase (decarboxylating), EC 2.3.1.41
   5-methyl-hexanoyl-ACP + proton + Malonyl-[acyl-carrier protein] => 7-methyl-3-oxo-octanoyl-ACP + acyl carrier protein + carbon dioxide  (cytosol)
   Genes: 6666666.58838.peg.2001 [g16] and 6666666.58838.peg.2006 [g17]

15. 7-methyl-3-oxo-octanoyl-ACPNADP+ oxidoreductase, EC 1.1.1.100
   7-methyl-3-oxo-octanoyl-ACP + proton + Nicotinamide adenine dinucleotide phosphate - reduced <=> 7-methyl-3-hydroxy-octanoyl-ACP + Nicotinamide adenine dinucleotide phosphate  (cytosol)
   Genes: 6666666.58838.peg.1403 [g6] or 6666666.58838.peg.1300 [g7] or 6666666.58838.peg.1402 [g8] or 6666666.58838.peg.1341 [g9] or 6666666.58838.peg.343 [g10] or 6666666.58838.peg.715 [g11] or 6666666.58838.peg.1456 [g12] or 6666666.58838.peg.1409 [g13] or 6666666.58838.peg.2005 [g14] or 6666666.58838.peg.1139 [g15]

16. 7-methyl-3-hydroxy-octanoyl-ACP hydro-lyase, EC 4.2.1.59
   7-methyl-3-hydroxy-octanoyl-ACP => 7-methyl-trans-oct-2-enoyl-ACP + Water  (cytosol)
   Genes: 6666666.58838.peg.2007 [g4]

17. 7mtoct2eACP[c][e]:nad[c]P+ oxidoreductase (A-specific), EC 1.3.1.10
   7-methyl-trans-oct-2-enoyl-ACP + proton + Nicotinamide adenine dinucleotide phosphate - reduced => 7-methyl-octanoyl-ACP + Nicotinamide adenine dinucleotide phosphate  (cytosol)

18. 7-methyl-octanoyl-ACPmalonyl-[acyl-carrier-protein] C-acyltransferase (decarboxylating), EC 2.3.1.41
   7-methyl-octanoyl-ACP + proton + Malonyl-[acyl-carrier protein] => 9-methyl-3-oxo-decanoyl-ACP + acyl carrier protein + carbon dioxide  (cytosol)
   Genes: 6666666.58838.peg.2001 [g16] and 6666666.58838.peg.2006 [g17]

19. 9-methyl-3-oxo-decanoyl-ACPNADP+ oxidoreductase, EC 1.1.1.100
   9-methyl-3-oxo-decanoyl-ACP + proton + Nicotinamide adenine dinucleotide phosphate - reduced <=> 9-methyl-3-hydroxy-decanoyl-ACP + Nicotinamide adenine dinucleotide phosphate  (cytosol)
   Genes: 6666666.58838.peg.1403 [g6] or 6666666.58838.peg.1300 [g7] or 6666666.58838.peg.1402 [g8] or 6666666.58838.peg.1341 [g9] or 6666666.58838.peg.343 [g10] or 6666666.58838.peg.715 [g11] or 6666666.58838.peg.1456 [g12] or 6666666.58838.peg.1409 [g13] or 6666666.58838.peg.2005 [g14] or 6666666.58838.peg.1139 [g15]

20. 9-methyl-3-hydroxy-decanoyl-ACP hydro-lyase, EC 4.2.1.59
   9-methyl-3-hydroxy-decanoyl-ACP => 9-methyl-trans-dec-2-enoyl-ACP + Water  (cytosol)
   Genes: 6666666.58838.peg.2007 [g4]

21. 9mtdec2eACP[c][e]:nad[c]P+ oxidoreductase (A-specific, EC 1.3.1.10
   9-methyl-trans-dec-2-enoyl-ACP + proton + Nicotinamide adenine dinucleotide phosphate - reduced => 9-methyl-decanoyl-ACP + Nicotinamide adenine dinucleotide phosphate  (cytosol)

22. 9-methyl-decanoyl-ACPmalonyl-[acyl-carrier-protein] C-acyltransferase (decarboxylating), EC 2.3.1.41
   9-methyl-decanoyl-ACP + proton + Malonyl-[acyl-carrier protein] => 11-methyl-3-oxo-dodecanoyl-ACP + acyl carrier protein + carbon dioxide  (cytosol)
   Genes: 6666666.58838.peg.2001 [g16] and 6666666.58838.peg.2006 [g17]

23. 11-methyl-3-oxo-dodecanoyl-ACPNADP+ oxidoreductase, EC 1.1.1.100
   11-methyl-3-oxo-dodecanoyl-ACP + proton + Nicotinamide adenine dinucleotide phosphate - reduced <=> 11-methyl-3-hydroxy-dodecanoyl-ACP + Nicotinamide adenine dinucleotide phosphate  (cytosol)
   Genes: 6666666.58838.peg.1403 [g6] or 6666666.58838.peg.1300 [g7] or 6666666.58838.peg.1402 [g8] or 6666666.58838.peg.1341 [g9] or 6666666.58838.peg.343 [g10] or 6666666.58838.peg.715 [g11] or 6666666.58838.peg.1456 [g12] or 6666666.58838.peg.1409 [g13] or 6666666.58838.peg.2005 [g14] or 6666666.58838.peg.1139 [g15]

24. 11-methyl-3-hydroxy-dodecanoyl-ACP hydro-lyase, EC 4.2.1.59
   11-methyl-3-hydroxy-dodecanoyl-ACP => 11-methyl-trans-dodec-2-enoyl-ACP + Water  (cytosol)
   Genes: 6666666.58838.peg.2007 [g4]

25. 11mtddec2eACP[c][e]:nad[c]P+ oxidoreductase (A-specific), EC 1.3.1.10
   11-methyl-trans-dodec-2-enoyl-ACP + proton + Nicotinamide adenine dinucleotide phosphate - reduced => 11-methyl-dodecanoyl-ACP + Nicotinamide adenine dinucleotide phosphate  (cytosol)

26. 11-methyl-dodecanoyl-ACPmalonyl-[acyl-carrier-protein] C-acyltransferase (decarboxylating), EC 2.3.1.41
   11-methyl-dodecanoyl-ACP + proton + Malonyl-[acyl-carrier protein] => 13-methyl-3-oxo-tetra-decanoyl-ACP + acyl carrier protein + carbon dioxide  (cytosol)
   Genes: 6666666.58838.peg.2001 [g16] and 6666666.58838.peg.2006 [g17]

27. 13-methyl-3-oxo-tetra-decanoyl-ACPNADP+ oxidoreductase, EC 1.1.1.100
   13-methyl-3-oxo-tetra-decanoyl-ACP + proton + Nicotinamide adenine dinucleotide phosphate - reduced <=> 13-methyl-3-hydroxy-tetra-decanoyl-ACP + Nicotinamide adenine dinucleotide phosphate  (cytosol)
   Genes: 6666666.58838.peg.1403 [g6] or 6666666.58838.peg.1300 [g7] or 6666666.58838.peg.1402 [g8] or 6666666.58838.peg.1341 [g9] or 6666666.58838.peg.343 [g10] or 6666666.58838.peg.715 [g11] or 6666666.58838.peg.1456 [g12] or 6666666.58838.peg.1409 [g13] or 6666666.58838.peg.2005 [g14] or 6666666.58838.peg.1139 [g15]

28. 13-methyl-3-hydroxy-tetra-decanoyl-ACP hydro-lyase, EC 4.2.1.59
   13-methyl-3-hydroxy-tetra-decanoyl-ACP => 13-methyl-trans-tetra-dec-2-enoyl-ACP + Water  (cytosol)
   Genes: 6666666.58838.peg.2007 [g4]

29. 13mtmrs2eACP[c][e]:nad[c]P+ oxidoreductase (A-specific), EC 1.3.1.10
   13-methyl-trans-tetra-dec-2-enoyl-ACP + proton + Nicotinamide adenine dinucleotide phosphate - reduced => 13-methyl-tetra-decanoyl-ACP + Nicotinamide adenine dinucleotide phosphate  (cytosol)

30. 13-methyl-tetra-decanoyl-ACPmalonyl-[acyl-carrier-protein] C-acyltransferase (decarboxylating), EC 2.3.1.41
   13-methyl-tetra-decanoyl-ACP + proton + Malonyl-[acyl-carrier protein] => 15-methyl-3-oxo-hexa-decanoyl-ACP + acyl carrier protein + carbon dioxide  (cytosol)
   Genes: 6666666.58838.peg.2001 [g16] and 6666666.58838.peg.2006 [g17]

31. 15-methyl-3-oxo-hexa-decanoyl-ACPNADP+ oxidoreductase, EC 1.1.1.100
   15-methyl-3-oxo-hexa-decanoyl-ACP + proton + Nicotinamide adenine dinucleotide phosphate - reduced <=> 15-methyl-3-hydroxy-hexa-decanoyl-ACP + Nicotinamide adenine dinucleotide phosphate  (cytosol)
   Genes: 6666666.58838.peg.1403 [g6] or 6666666.58838.peg.1300 [g7] or 6666666.58838.peg.1402 [g8] or 6666666.58838.peg.1341 [g9] or 6666666.58838.peg.343 [g10] or 6666666.58838.peg.715 [g11] or 6666666.58838.peg.1456 [g12] or 6666666.58838.peg.1409 [g13] or 6666666.58838.peg.2005 [g14] or 6666666.58838.peg.1139 [g15]

32. 15-methyl-3-hydroxy-hexa-decanoyl-ACP hydro-lyase, EC 4.2.1.59
   15-methyl-3-hydroxy-hexa-decanoyl-ACP => 15-methyl-trans-hexa-dec-2-enoyl-ACP + Water  (cytosol)
   Genes: 6666666.58838.peg.2007 [g4]

33. 15-methyl-trans-hexa-dec-2-enoyl-ACPNAD+ oxidoreductase (A-specific), EC 1.3.1.9
   15-methyl-trans-hexa-dec-2-enoyl-ACP + proton + Nicotinamide adenine dinucleotide - reduced => 15-methyl-hexa-decanoyl-ACP + Nicotinamide adenine dinucleotide  (cytosol)

34. 4-methyl-3-oxo-hexanoyl-ACPmalonyl-[acyl-carrier-protein] C-acyltransferase (decarboxylating), EC 2.3.1.41
   2-methylbutanoyl-ACP,2-methylbutyryl-ACP + proton + Malonyl-[acyl-carrier protein] => 4-methyl-3-oxo-hexanoyl-ACP + acyl carrier protein + carbon dioxide  (cytosol)
   Genes: 6666666.58838.peg.2001 [g16] and 6666666.58838.peg.2006 [g17]

35. 4-methyl-3-oxo-hexanoyl-ACPNADP+ oxidoreductase, EC 1.1.1.100
   4-methyl-3-oxo-hexanoyl-ACP + proton + Nicotinamide adenine dinucleotide phosphate - reduced <=> 4-methyl-3-hydroxy-hexanoyl-ACP + Nicotinamide adenine dinucleotide phosphate  (cytosol)
   Genes: 6666666.58838.peg.1403 [g6] or 6666666.58838.peg.1300 [g7] or 6666666.58838.peg.1402 [g8] or 6666666.58838.peg.1341 [g9] or 6666666.58838.peg.343 [g10] or 6666666.58838.peg.715 [g11] or 6666666.58838.peg.1456 [g12] or 6666666.58838.peg.1409 [g13] or 6666666.58838.peg.2005 [g14] or 6666666.58838.peg.1139 [g15]

36. 4-methyl-3-hydroxy-hexanoyl-ACP hydro-lyase, EC 4.2.1.59
   4-methyl-3-hydroxy-hexanoyl-ACP => 4-methyl-trans-hex-2-enoyl-ACP + Water  (cytosol)
   Genes: 6666666.58838.peg.2007 [g4]

37. 4mthex2eACP[c][e]:nad[c]P+ oxidoreductase (A-specific), EC 1.3.1.10
   4-methyl-trans-hex-2-enoyl-ACP + proton + Nicotinamide adenine dinucleotide phosphate - reduced => 4-methyl-hexanoyl-ACP + Nicotinamide adenine dinucleotide phosphate  (cytosol)

38. 4-methyl-hexanoyl-ACPmalonyl-[acyl-carrier-protein] C-acyltransferase (decarboxylating), EC 2.3.1.41
   4-methyl-hexanoyl-ACP + proton + Malonyl-[acyl-carrier protein] => 6-methyl-3-oxo-octanoyl-ACP + acyl carrier protein + carbon dioxide  (cytosol)
   Genes: 6666666.58838.peg.2001 [g16] and 6666666.58838.peg.2006 [g17]

39. 6-methyl-3-oxo-octanoyl-ACPNADP+ oxidoreductase, EC 1.1.1.100
   6-methyl-3-oxo-octanoyl-ACP + proton + Nicotinamide adenine dinucleotide phosphate - reduced <=> 6-methyl-3-hydroxy-octanoyl-ACP + Nicotinamide adenine dinucleotide phosphate  (cytosol)
   Genes: 6666666.58838.peg.1403 [g6] or 6666666.58838.peg.1300 [g7] or 6666666.58838.peg.1402 [g8] or 6666666.58838.peg.1341 [g9] or 6666666.58838.peg.343 [g10] or 6666666.58838.peg.715 [g11] or 6666666.58838.peg.1456 [g12] or 6666666.58838.peg.1409 [g13] or 6666666.58838.peg.2005 [g14] or 6666666.58838.peg.1139 [g15]

40. 6-methyl-3-hydroxy-octanoyl-ACP hydro-lyase, EC 4.2.1.59
   6-methyl-3-hydroxy-octanoyl-ACP => 6-methyl-trans-oct-2-enoyl-ACP + Water  (cytosol)
   Genes: 6666666.58838.peg.2007 [g4]

41. 6mtoct2eACP[c][e]:nad[c]P+ oxidoreductase (A-specific), EC 1.3.1.10
   6-methyl-trans-oct-2-enoyl-ACP + proton + Nicotinamide adenine dinucleotide phosphate - reduced => 6-methyl-octanoyl-ACP + Nicotinamide adenine dinucleotide phosphate  (cytosol)

42. 6-methyl-octanoyl-ACPmalonyl-[acyl-carrier-protein] C-acyltransferase (decarboxylating), EC 2.3.1.41
   6-methyl-octanoyl-ACP + proton + Malonyl-[acyl-carrier protein] => 8-methyl-3-oxo-decanoyl-ACP + acyl carrier protein + carbon dioxide  (cytosol)
   Genes: 6666666.58838.peg.2001 [g16] and 6666666.58838.peg.2006 [g17]

43. 8-methyl-3-oxo-decanoyl-ACPNADP+ oxidoreductase, EC 1.1.1.100
   8-methyl-3-oxo-decanoyl-ACP + proton + Nicotinamide adenine dinucleotide phosphate - reduced <=> 8-methyl-3-hydroxy-decanoyl-ACP + Nicotinamide adenine dinucleotide phosphate  (cytosol)
   Genes: 6666666.58838.peg.1403 [g6] or 6666666.58838.peg.1300 [g7] or 6666666.58838.peg.1402 [g8] or 6666666.58838.peg.1341 [g9] or 6666666.58838.peg.343 [g10] or 6666666.58838.peg.715 [g11] or 6666666.58838.peg.1456 [g12] or 6666666.58838.peg.1409 [g13] or 6666666.58838.peg.2005 [g14] or 6666666.58838.peg.1139 [g15]

44. 8-methyl-3-hydroxy-decanoyl-ACP hydro-lyase, EC 4.2.1.59
   8-methyl-3-hydroxy-decanoyl-ACP => 8-methyl-trans-dec-2-enoyl-ACP + Water  (cytosol)
   Genes: 6666666.58838.peg.2007 [g4]

45. 8mtdec2eACP[c][e]:nad[c]P+ oxidoreductase (A-specific), EC 1.3.1.10
   8-methyl-trans-dec-2-enoyl-ACP + proton + Nicotinamide adenine dinucleotide phosphate - reduced => 8-methyl-decanoyl-ACP + Nicotinamide adenine dinucleotide phosphate  (cytosol)

46. 8-methyl-decanoyl-ACPmalonyl-[acyl-carrier-protein] C-acyltransferase (decarboxylating), EC 2.3.1.41
   8-methyl-decanoyl-ACP + proton + Malonyl-[acyl-carrier protein] => 10-methyl-3-oxo-dodecanoyl-ACP + acyl carrier protein + carbon dioxide  (cytosol)
   Genes: 6666666.58838.peg.2001 [g16] and 6666666.58838.peg.2006 [g17]

47. 10-methyl-3-oxo-dodecanoyl-ACPNADP+ oxidoreductase, EC 1.1.1.100
   10-methyl-3-oxo-dodecanoyl-ACP + proton + Nicotinamide adenine dinucleotide phosphate - reduced <=> 10-methyl-3-hydroxy-dodecanoyl-ACP + Nicotinamide adenine dinucleotide phosphate  (cytosol)
   Genes: 6666666.58838.peg.1403 [g6] or 6666666.58838.peg.1300 [g7] or 6666666.58838.peg.1402 [g8] or 6666666.58838.peg.1341 [g9] or 6666666.58838.peg.343 [g10] or 6666666.58838.peg.715 [g11] or 6666666.58838.peg.1456 [g12] or 6666666.58838.peg.1409 [g13] or 6666666.58838.peg.2005 [g14] or 6666666.58838.peg.1139 [g15]

48. 10-methyl-3-hydroxy-dodecanoyl-ACP hydro-lyase, EC 4.2.1.59
   10-methyl-3-hydroxy-dodecanoyl-ACP => 10-methyl-trans-dodec-2-enoyl-ACP + Water  (cytosol)
   Genes: 6666666.58838.peg.2007 [g4]

49. 10mtddec2eACP[c][e]:nad[c]P+ oxidoreductase (A-specific), EC 1.3.1.10
   10-methyl-trans-dodec-2-enoyl-ACP + proton + Nicotinamide adenine dinucleotide phosphate - reduced => 10-methyl-dodecanoyl-ACP + Nicotinamide adenine dinucleotide phosphate  (cytosol)

50. 10-methyl-dodecanoyl-ACPmalonyl-[acyl-carrier-protein] C-acyltransferase (decarboxylating), EC 2.3.1.41
   10-methyl-dodecanoyl-ACP + proton + Malonyl-[acyl-carrier protein] => 12-methyl-3-oxo-tetra-decanoyl-ACP + acyl carrier protein + carbon dioxide  (cytosol)
   Genes: 6666666.58838.peg.2001 [g16] and 6666666.58838.peg.2006 [g17]

51. 12-methyl-3-oxo-tetra-decanoyl-ACPNADP+ oxidoreductase, EC 1.1.1.100
   12-methyl-3-oxo-tetra-decanoyl-ACP + proton + Nicotinamide adenine dinucleotide phosphate - reduced <=> 12-methyl-3-hydroxy-tetra-decanoyl-ACP + Nicotinamide adenine dinucleotide phosphate  (cytosol)
   Genes: 6666666.58838.peg.1403 [g6] or 6666666.58838.peg.1300 [g7] or 6666666.58838.peg.1402 [g8] or 6666666.58838.peg.1341 [g9] or 6666666.58838.peg.343 [g10] or 6666666.58838.peg.715 [g11] or 6666666.58838.peg.1456 [g12] or 6666666.58838.peg.1409 [g13] or 6666666.58838.peg.2005 [g14] or 6666666.58838.peg.1139 [g15]

52. 12-methyl-3-hydroxy-tetra-decanoyl-ACP hydro-lyase, EC 4.2.1.59
   12-methyl-3-hydroxy-tetra-decanoyl-ACP => 12-methyl-trans-tetra-dec-2-enoyl-ACP + Water  (cytosol)
   Genes: 6666666.58838.peg.2007 [g4]

53. 12mtmrs2eACP[c][e]:nad[c]P+ oxidoreductase (A-specific), EC 1.3.1.10
   12-methyl-trans-tetra-dec-2-enoyl-ACP + proton + Nicotinamide adenine dinucleotide phosphate - reduced => 12-methyl-tetra-decanoyl-ACP + Nicotinamide adenine dinucleotide phosphate  (cytosol)

54. 12-methyl-tetra-decanoyl-ACPmalonyl-[acyl-carrier-protein] C-acyltransferase (decarboxylating), EC 2.3.1.41
   12-methyl-tetra-decanoyl-ACP + proton + Malonyl-[acyl-carrier protein] => 14-methyl-3-oxo-hexa-decanoyl-ACP + acyl carrier protein + carbon dioxide  (cytosol)
   Genes: 6666666.58838.peg.2001 [g16] and 6666666.58838.peg.2006 [g17]

55. 14-methyl-3-oxo-hexa-decanoyl-ACPNADP+ oxidoreductase, EC 1.1.1.100
   14-methyl-3-oxo-hexa-decanoyl-ACP + proton + Nicotinamide adenine dinucleotide phosphate - reduced <=> 14-methyl-3-hydroxy-hexa-decanoyl-ACP + Nicotinamide adenine dinucleotide phosphate  (cytosol)
   Genes: 6666666.58838.peg.1403 [g6] or 6666666.58838.peg.1300 [g7] or 6666666.58838.peg.1402 [g8] or 6666666.58838.peg.1341 [g9] or 6666666.58838.peg.343 [g10] or 6666666.58838.peg.715 [g11] or 6666666.58838.peg.1456 [g12] or 6666666.58838.peg.1409 [g13] or 6666666.58838.peg.2005 [g14] or 6666666.58838.peg.1139 [g15]

56. 14-methyl-3-hydroxy-hexa-decanoyl-ACP hydro-lyase, EC 4.2.1.59
   14-methyl-3-hydroxy-hexa-decanoyl-ACP => 14-methyl-trans-hexa-dec-2-enoyl-ACP + Water  (cytosol)
   Genes: 6666666.58838.peg.2007 [g4]

57. 14-methyl-trans-hexa-dec-2-enoyl-ACPNAD+ oxidoreductase (A-specific), EC 1.3.1.9
   14-methyl-trans-hexa-dec-2-enoyl-ACP + proton + Nicotinamide adenine dinucleotide - reduced => 14-methyl-hexa-decanoyl-ACP + Nicotinamide adenine dinucleotide  (cytosol)

58. 4-methyl-pentanoyl-ACPmalonyl-[acyl-carrier-protein] C-acyltransferase (decarboxylating), EC 2.3.1.41
   4-methyl-pentanoyl-ACP + proton + Malonyl-[acyl-carrier protein] => 6-methyl-3-oxo-heptanoyl-ACP + acyl carrier protein + carbon dioxide  (cytosol)
   Genes: 6666666.58838.peg.2001 [g16] and 6666666.58838.peg.2006 [g17]

59. 6-methyl-3-oxo-heptanoyl-ACPNADP+ oxidoreductase, EC 1.1.1.100
   6-methyl-3-oxo-heptanoyl-ACP + proton + Nicotinamide adenine dinucleotide phosphate - reduced <=> 6-methyl-3-hydroxy-heptanoyl-ACP + Nicotinamide adenine dinucleotide phosphate  (cytosol)
   Genes: 6666666.58838.peg.1403 [g6] or 6666666.58838.peg.1300 [g7] or 6666666.58838.peg.1402 [g8] or 6666666.58838.peg.1341 [g9] or 6666666.58838.peg.343 [g10] or 6666666.58838.peg.715 [g11] or 6666666.58838.peg.1456 [g12] or 6666666.58838.peg.1409 [g13] or 6666666.58838.peg.2005 [g14] or 6666666.58838.peg.1139 [g15]

60. 6-methyl-3-hydroxy-heptanoyl-ACP hydro-lyase, EC 4.2.1.59
   6-methyl-3-hydroxy-heptanoyl-ACP => 6-methyl-trans-hept-2-enoyl-ACP + Water  (cytosol)
   Genes: 6666666.58838.peg.2007 [g4]

61. 6-methyl-heptanoyl-ACPmalonyl-[acyl-carrier-protein] C-acyltransferase (decarboxylating), EC 2.3.1.41
   6-methyl-heptanoyl-ACP + proton + Malonyl-[acyl-carrier protein] => 8-methyl-3-oxo-nonanoyl-ACP + acyl carrier protein + carbon dioxide  (cytosol)
   Genes: 6666666.58838.peg.2001 [g16] and 6666666.58838.peg.2006 [g17]

62. 8-methyl-3-oxo-nonanoyl-ACPNADP+ oxidoreductase, EC 1.1.1.100
   8-methyl-3-oxo-nonanoyl-ACP + proton + Nicotinamide adenine dinucleotide phosphate - reduced <=> 8-methyl-3-hydroxy-nonanoyl-ACP + Nicotinamide adenine dinucleotide phosphate  (cytosol)
   Genes: 6666666.58838.peg.1403 [g6] or 6666666.58838.peg.1300 [g7] or 6666666.58838.peg.1402 [g8] or 6666666.58838.peg.1341 [g9] or 6666666.58838.peg.343 [g10] or 6666666.58838.peg.715 [g11] or 6666666.58838.peg.1456 [g12] or 6666666.58838.peg.1409 [g13] or 6666666.58838.peg.2005 [g14] or 6666666.58838.peg.1139 [g15]

63. 8-methyl-3-hydroxy-nonanoyl-ACP hydro-lyase, EC 4.2.1.59
   8-methyl-3-hydroxy-nonanoyl-ACP => 8-methyl-trans-non-2-enoyl-ACP + Water  (cytosol)
   Genes: 6666666.58838.peg.2007 [g4]

64. 8-methyl-nonanoyl-ACPmalonyl-[acyl-carrier-protein] C-acyltransferase (decarboxylating), EC 2.3.1.41
   8-methyl-nonanoyl-ACP + proton + Malonyl-[acyl-carrier protein] => 10-methyl-3-oxo-undecanoyl-ACP + acyl carrier protein + carbon dioxide  (cytosol)
   Genes: 6666666.58838.peg.2001 [g16] and 6666666.58838.peg.2006 [g17]

65. 10-methyl-3-oxo-undecanoyl-ACPNADP+ oxidoreductase, EC 1.1.1.100
   10-methyl-3-oxo-undecanoyl-ACP + proton + Nicotinamide adenine dinucleotide phosphate - reduced <=> 10-methyl-3-hydroxy-undecanoyl-ACP + Nicotinamide adenine dinucleotide phosphate  (cytosol)
   Genes: 6666666.58838.peg.1403 [g6] or 6666666.58838.peg.1300 [g7] or 6666666.58838.peg.1402 [g8] or 6666666.58838.peg.1341 [g9] or 6666666.58838.peg.343 [g10] or 6666666.58838.peg.715 [g11] or 6666666.58838.peg.1456 [g12] or 6666666.58838.peg.1409 [g13] or 6666666.58838.peg.2005 [g14] or 6666666.58838.peg.1139 [g15]

66. 10-methyl-3-hydroxy-undecanoyl-ACP hydro-lyase, EC 4.2.1.59
   10-methyl-3-hydroxy-undecanoyl-ACP => 10-methyl-trans-undec-2-enoyl-ACP + Water  (cytosol)
   Genes: 6666666.58838.peg.2007 [g4]

67. 3-hydroxyacyl-CoA ((R)-3-hydroxybutanoyl-CoA), EC 4.2.1.55
   (R)-3-hydroxybutanoyl-CoA(4-) <=> crotonoyl-CoA(4-) + Water  (cytosol)
   Genes: 6666666.58838.peg.1149 [g173]

68. 2-Methylprop-2-enoyl-CoA (2-Methylbut-2-enoyl-CoA), EC 4.2.1.17
   2-methylcrotonoyl-CoA(4-) + Water <=> (2S,3S)-3-hydroxy-2-methylbutanoyl-CoA(4-)  (cytosol)
   Genes: 6666666.58838.peg.272 [g172]

69. 3-hydroxy-palmetoyl-ACP synthesis, EC 2.3.1.41
   2 proton + Malonyl-[acyl-carrier protein] + Myristoyl-ACP (n-C14:0ACP) + Nicotinamide adenine dinucleotide phosphate - reduced => R-3-hydroxypalmitoyl-[acyl-carrier protein] + acyl carrier protein + carbon dioxide + Nicotinamide adenine dinucleotide phosphate  (cytosol)